Cardiolipin Biosynthesis CL(a-13:0/i-16:0/19:0/20:0) (SMP0439013)

Organism: Homo sapiens
Category: Metabolite Pathway / Metabolic

Summary
Cardiolipin (CL) is an important component of the inner mitochondrial membrane where it constitutes about 20% of the total lipid composition. It is essential for the optimal function of numerous enzymes that are involved in mitochondrial energy metabolism (Wikipedia). Cardiolipin biosynthesis occurs mainly in the mitochondria, but there also exists an alternative synthesis route for CDP-diacylglycerol that takes place in the endoplasmic reticulum. This second route may supplement this pathway. All membrane-localized enzymes are coloured dark green in the image. First, dihydroxyacetone phosphate (or glycerone phosphate) from glycolysis is used by the cytosolic enzyme glycerol-3-phosphate dehydrogenase [NAD(+)] to synthesize sn-glycerol 3-phosphate. Second, the mitochondrial outer membrane enzyme glycerol-3-phosphate acyltransferase esterifies an acyl-group to the sn-1 position of sn-glycerol 3-phosphate to form 1-acyl-sn-glycerol 3-phosphate (lysophosphatidic acid or LPA). Third, the enzyme 1-acyl-sn-glycerol-3-phosphate acyltransferase converts LPA into phosphatidic acid (PA or 1,2-diacyl-sn-glycerol 3-phosphate) by esterifying an acyl-group to the sn-2 position of the glycerol backbone. PA is then transferred to the inner mitochondrial membrane to continue cardiolipin synthesis. Fourth, magnesium-dependent phosphatidate cytidylyltransferase catalyzes the conversion of PA into CDP-diacylglycerol. Fifth, CDP-diacylglycerol--glycerol-3-phosphate 3-phosphatidyltransferase synthesizes phosphatidylglycerophosphate (PGP). Sixth, phosphatidylglycerophosphatase and protein-tyrosine phosphatase dephosphorylates PGP to form phosphatidylglycerol (PG). Last, cardiolipin synthase catalyzes the synthesis of cardiolipin by transferring a phosphatidyl group from a second CDP-diacylglycerol to PG. It requires a divalent metal cation cofactor.

References
PMID 16678169, PMID 21173190, PMID 16460752, PMID 24549054, PMID 7772607, PMID 14702039, PMID 17974005